One subsystem of AGORA2 Staphylococcus aureus subsp aureus 21232, a genome-scale metabolic model of Staphylococcus aureus subsp aureus 21232, version 2.01: 24 reactions and 26 genes.

1. 5-deoxyadenosine nuclosidase
   5-Deoxyadenosine + H2O -> 5-deoxyribose + Adenine  (cytosol)

2. acetylornithine transaminase, EC 2.6.1.11
   N(2)-acetyl-L-ornithine + 2-Oxoglutarate <-> 2-acetamido-5-oxopentanoate + L-glutamate  (cytosol)
   Genes: 904737.3.2342_7.peg
   MetaNetX MNXR30610

3. ornithine transacetylase, EC 2.3.1.35
   N(2)-acetyl-L-ornithine + L-glutamate <-> N-acetyl-L-glutamate(2-) + Ornithine  (cytosol)
   Genes: 904737.3.1333_17.peg
   MetaNetX MNXR32051

4. acetylglutamate kinase, EC 2.7.2.8
   N-acetyl-L-glutamate(2-) + ATP -> N-acetyl-L-gamma-glutamyl phosphate(3-) + ADP  (cytosol)
   Genes: 904737.3.2343_19_1.peg
   MetaNetX MNXR382

5. ornithine transaminase, EC 2.6.1.13
   2-Oxoglutarate + Ornithine -> L-Glutamate 5-semialdehyde + L-glutamate  (cytosol)
   Genes: SA21232_RS15775
   MetaNetX MNXR32050

6. Adenosylmethionine Decarboxylase, EC 4.1.1.50
   S-Adenosyl-L-methionine + H+ -> S-Adenosylmethioninamine + CO2  (cytosol)
   Rhea 15984; KEGG R00178; MetaNetX MNXR95455

7. allophanate hydrolase, EC 3.5.1.54
   Allophanate + H2O + 3 H+ -> 2 CO2 + 2 Ammonium  (cytosol)
   Genes: (SA21232_RS09805 or SA21232_RS14840) and (SA21232_RS14845 or SA21232_RS09810)
   MetaNetX MNXR81667

8. amidase, EC 3.5.1.4
   4-Guanidinobutanamide + H2O -> 4-Guanidinobutanoate + Ammonium  (cytosol)
   Genes: SA21232_RS10830
   MetaNetX MNXR81677

9. amidase, EC 3.5.1.4
   H2O + 2-Phenylacetamide -> Ammonium + phenylacetate  (cytosol)
   Genes: SA21232_RS10830
   MetaNetX MNXR81678

10. amidase, EC 3.5.1.4
   Acetamide + H2O -> Acetate + Ammonium  (cytosol)
   Genes: SA21232_RS10830
   MetaNetX MNXR81680

11. amidase, EC 3.5.1.4
   Acrylamide + H2O -> acrylate + Ammonium  (cytosol)
   Genes: SA21232_RS10830
   MetaNetX MNXR81681

12. Arginine deiminase, EC 3.5.3.6
   L-arginine + H2O -> L-citrulline + Ammonium  (cytosol)
   Genes: SA21232_RS08890
   MetaNetX MNXR81722

13. arginine decarboxylase, EC 4.1.1.19
   L-arginine + H+ -> agmatinium(2+) + CO2  (cytosol)
   Genes: SA21232_RS09685
   MetaNetX MNXR778

14. agmatinase, EC 3.5.3.11
   agmatinium(2+) + H2O -> Putrescine + Urea  (cytosol)
   MetaNetX MNXR558

15. urease, EC 3.5.1.5
   H2O + 2 H+ + Urea -> CO2 + 2 Ammonium  (cytosol)
   Genes: (SA21232_RS13060 and SA21232_RS13050 and SA21232_RS13055) or (SA21232_RS13065 and SA21232_RS13070 and SA21232_RS13080 and SA21232_RS13075)
   MetaNetX MNXR84402

16. Carbamate kinase, EC 2.7.2.2
   ATP + CO2 + Ammonium <-> ADP + Carbamoyl phosphate + 2 H+  (cytosol)
   Genes: SA21232_RS08875 or SA21232_RS08595
   MetaNetX MNXR81878

17. L-Erythro-4-Hydroxyglutamate:2-Oxoglutarate Aminotransferase, EC 2.6.1.1
   2-Oxoglutarate + erythro-4-hydroxy-L-glutamate(1-) -> 4-hydroxy-2-oxoglutarate(2-) + L-glutamate  (cytosol)
   Genes: SA21232_RS10435 or SA21232_RS14145
   MetaNetX MNXR33771

18. methylthioadenosine nucleosidase, EC 3.2.2.16
   5-Methylthioadenosine + H2O -> 5-Methylthio-D-ribose + Adenine  (cytosol)
   Genes: SA21232_RS09765 and SA21232_RS09765
   MetaNetX MNXR3638

19. Nitric Oxide Synthase (Intermediate Forming), EC 1.14.13.39
   L-arginine + H+ + NADPH + O2 -> H2O + NADP+ + N-(omega)-Hydroxyarginine  (cytosol)
   Genes: SA21232_RS05610
   MetaNetX MNXR102006

20. N-(omega)-Hydroxyarginine,NADPH:oxygen oxidoreductase (nitric-oxide-forming), EC 1.14.13.165
   NADPH + 2 N-(omega)-Hydroxyarginine + 2 O2 -> 2 L-citrulline + 2 H2O + H+ + NADP+ + 2 Nitric oxide  (cytosol)
   Genes: SA21232_RS05610
   MetaNetX MNXR79457

21. L-ProlineNADP+ 5-oxidoreductase, EC 1.5.1.2
   NADP+ + L-proline <-> 1-Pyrroline-5-carboxylate + 2 H+ + NADPH  (cytosol)
   Genes: SA21232_RS14385
   MetaNetX MNXR7299

22. L-ProlineNAD+ 5-Oxidoreductase, EC 1.5.1.2, 1.5.99.8
   NAD+ + L-proline -> 1-Pyrroline-5-carboxylate + 2 H+ + NADH  (cytosol)
   Genes: SA21232_RS14385
   Rhea 14108; KEGG R01248; MetaNetX MNXR102303

23. Proline Dehydrogenase, EC 1.5.-.-, 1.5.99.8
   FAD + L-proline -> 1-Pyrroline-5-carboxylate + FADH2 + H+  (cytosol)
   Genes: SA21232_RS10210
   KEGG R10507; MetaNetX MNXR103187

24. Proline dehydrogenase (trans-4-Hydroxy-L-proline), EC 1.5.99.8
   trans-4-hydroxy-L-proline + FAD <-> L-1-Pyrroline-3-hydroxy-5-carboxylate + FADH2 + H+  (cytosol)
   Genes: SA21232_RS10210
   MetaNetX MNXR85051

Subsystem: Arginine and proline metabolism